Cholesterol metabolism in Clostridium scindens ATCC 35704
Subsystem of AGORA 1.03 Clostridium scindens ATCC 35704, a genome-scale metabolic model of Clostridium scindens ATCC 35704. It holds 3 reactions and 2 genes.

reaction | equation | compartment | EC | gene rule | PMID
Dimethylallyltranstransferase | Dimethylallyl diphosphate + Isopentenyl diphosphate -> Geranyl diphosphate + Diphosphate | cytosol | 2.5.1.1 | 411468.9.peg.1124 | -
Geranyltranstransferase | Geranyl diphosphate + Isopentenyl diphosphate -> Farnesyl diphosphate + Diphosphate | cytosol | 2.5.1.10 | 411468.9.peg.1124 | -
Farnesyltranstransferase | Farnesyl diphosphate + Isopentenyl diphosphate -> 2-trans,6-trans,10-trans-geranylgeranyl diphosphate(3-) + Diphosphate | cytosol | 2.5.1.29 | 411468.9.peg.1834 | -

Genes: 411468.9.peg.1124, 411468.9.peg.1834